# Cardiolipin Biosynthesis CL(i-13:0/i-22:0/a-21:0/a-21:0) (SMP0060256, PW061206)

Organism: Homo sapiens
Category: Disease

## Summary
Cardiolipin (CL) is an important component of the inner mitochondrial membrane where it constitutes about 20% of the total lipid composition. It is essential for the optimal function of numerous enzymes that are involved in mitochondrial energy metabolism. (Wikipedia) Cardiolipin biosynthesis occurs mainly in the mitochondria, but there also exists an alternative synthesis route for CDP-diacylglycerol that takes place in the endoplasmic reticulum. This second route may supplement this pathway. All membrane-localized enzymes are coloured dark green in the image. First, dihydroxyacetone phosphate (or glycerone phosphate) from glycolysis is used by the cytosolic enzyme glycerol-3-phosphate dehydrogenase [NAD(+)] to synthesize sn-glycerol 3-phosphate. Second, the mitochondrial outer membrane enzyme glycerol-3-phosphate acyltransferase esterifies an acyl-group to the sn-1 position of sn-glycerol 3-phosphate to form 1-acyl-sn-glycerol 3-phosphate (lysophosphatidic acid or LPA). Third, the enzyme 1-acyl-sn-glycerol-3-phosphate acyltransferase converts LPA into phosphatidic acid (PA or 1,2-diacyl-sn-glycerol 3-phosphate) by esterifying an acyl-group to the sn-2 position of the glycerol backbone. PA is then transferred to the inner mitochondrial membrane to continue cardiolipin synthesis. Fourth, magnesium-dependent phosphatidate cytidylyltransferase catalyzes the conversion of PA into CDP-diacylglycerol. Fifth, CDP-diacylglycerol--glycerol-3-phosphate 3-phosphatidyltransferase synthesizes phosphatidylglycerophosphate (PGP). Sixth, phosphatidylglycerophosphatase and protein-tyrosine phosphatase dephosphorylates PGP to form phosphatidylglycerol (PG). Last, cardiolipin synthase catalyzes the synthesis of cardiolipin by transferring a phosphatidyl group from a second CDP-diacylglycerol to PG. It requires a divalent metal cation cofactor. Newly synthesized cardiolipins undergo remodeling, a process carried out by the enzyme tafazzin. A mutated tafazzin gene disrupts this post-synthetic remodeling and causes Barth syndrome (BTHS), an X-linked human disease (PMID: 16973164). BTHS patients seem to lack acyl specificity and consequently, many potential cardiolipin species can exist (PMID: 16226238).

## Reactions
1. NADH + Dihydroxyacetone phosphate + Hydrogen Ion => NAD + Glycerol 3-phosphate; enzyme: Glycerol-3-phosphate dehydrogenase [NAD(+)], cytoplasmic (GPD1)
2. Isotridecanoyl-CoA + Glycerol 3-phosphate => Coenzyme A + LPA(i-13:0/0:0); enzyme: Glycerol-3-phosphate acyltransferase 1, mitochondrial (GPAM)
3. LPA(i-13:0/0:0) + Isodocosanoyl-CoA => Coenzyme A + PA(i-13:0/i-22:0); enzyme: 1-acyl-sn-glycerol-3-phosphate acyltransferase epsilon (AGPAT5)
4. Cytidine triphosphate + PA(i-13:0/i-22:0) => CDP-DG(i-13:0/i-22:0) + Pyrophosphate; enzyme: Phosphatidate cytidylyltransferase 2 (CDS2); EC 2.7.7.41
5. CDP-DG(i-13:0/i-22:0) + Glycerol 3-phosphate => Cytidine monophosphate + PGP(i-13:0/i-22:0); enzyme: CDP-diacylglycerol--glycerol-3-phosphate 3-phosphatidyltransferase, mitochondrial (PGS1); EC 2.7.8.5
6. Water + PGP(i-13:0/i-22:0) => PG(i-13:0/i-22:0) + Phosphate; enzyme: Phosphatidylglycerophosphatase and protein-tyrosine phosphatase 1 (PTPMT1)
7. CDP-DG(a-21:0/a-21:0) + PG(i-13:0/i-22:0) => Cytidine monophosphate + CL(i-13:0/i-22:0/a-21:0/a-21:0); enzyme: Cardiolipin synthase (CRLS1)

## Linked pathways
Glycolysis via Dihydroxyacetone phosphate

## Proteins
Phosphatidate cytidylyltransferase 2 (CDS2, O95674); Cardiolipin synthase (CRLS1, Q9UJA2); CDP-diacylglycerol--glycerol-3-phosphate 3-phosphatidyltransferase, mitochondrial (PGS1, Q32NB8); Glycerol-3-phosphate acyltransferase 1, mitochondrial (GPAM, Q9HCL2); Glycerol-3-phosphate dehydrogenase [NAD(+)], cytoplasmic (GPD1, P21695); Phosphatidylglycerophosphatase and protein-tyrosine phosphatase 1 (PTPMT1, Q8WUK0); 1-acyl-sn-glycerol-3-phosphate acyltransferase epsilon (AGPAT5, Q9NUQ2)

## Metabolites
CDP-DG(a-21:0/a-21:0); CDP-DG(i-13:0/i-22:0); CL(i-13:0/i-22:0/a-21:0/a-21:0); Coenzyme A; Cytidine monophosphate; Cytidine triphosphate; Dihydroxyacetone phosphate; Glycerol 3-phosphate; Hydrogen Ion; Isodocosanoyl-CoA; Isotridecanoyl-CoA; LPA(i-13:0/0:0); NAD; NADH; PA(i-13:0/i-22:0); PG(i-13:0/i-22:0); PGP(i-13:0/i-22:0); Phosphate; Pyrophosphate; Water

## References
PMID 16678169, PMID 21173190, PMID 22409430, PMID 18238778, PMID 16460752, PMID 24549054, PMID 7772607, PMID 14702039, PMID 17974005